One subsystem of Lactobacillus crispatus strain UMNLC12 (Tjmoutinho/Lactobacillus), a genome-scale metabolic model of Lactobacillus crispatus: 6 reactions and 9 genes.
The model file names no subsystems; reactions are grouped by the subsystem or pathway that their identifiers have in BiGG, VMH, KEGG or MetaCyc, so a group may be only a fragment of its pathway.

reaction | equation | compartment | EC | gene rule | PMID
(S)-2-Methyl-3-oxopropanoyl-CoA:pyruvate carboxyltransferase | Pyruvate + D-methylmalonyl-CoA <-> Oxaloacetate + Propionyl-CoA | cytosol | 2.1.3.1 | 47770__SBML_DOTNSBML_DOT__peg_._46 | -
Malonyl-CoA:pyruvate carboxytransferase | Pyruvate + Malonyl-CoA <-> Acetyl-CoA + Oxaloacetate | cytosol | 2.1.3.1 | 47770__SBML_DOTNSBML_DOT__peg_._46 | -
propanoyl-CoA:phosphate propanoyltransferase | Phosphate + Propionyl-CoA <-> CoA + Propionyl phosphate | cytosol | 2.3.1.-, 2.3.1.222, 2.3.1.8 | 47770__SBML_DOTNSBML_DOT__peg_._788 | -
ATP:propanoate phosphotransferase | ATP + Propionate <-> ADP + Propionyl phosphate | cytosol | 2.7.2.1, 2.7.2.15 | 47770__SBML_DOTNSBML_DOT__peg_._30 or 47770__SBML_DOTNSBML_DOT__peg_._821 or 47770__SBML_DOTNSBML_DOT__peg_._988 | -
3-oxopropanoate:NADP+ oxidoreductase (CoA-malonylating) | NADP + CoA + 3-Oxopropanoate <-> NADPH + H+ + Malonyl-CoA | cytosol | 1.2.1.-, 1.2.1.18, 1.2.1.75 | 47770__SBML_DOTNSBML_DOT__peg_._1316 | -
2-Hydroxybutyrate:NAD+ oxidoreductase | NAD + 2-Hydroxybutyrate <-> NADH + H+ + 2-Oxobutyrate | cytosol | 1.1.1.27 | 47770__SBML_DOTNSBML_DOT__peg_._1387 or 47770__SBML_DOTNSBML_DOT__peg_._264 or 47770__SBML_DOTNSBML_DOT__peg_._670 | -

Subsystem: Propanoate metabolism